One subsystem of AGORA2 Escherichia coli P0302293 7, a genome-scale metabolic model of Escherichia coli P0302293 7, version 2.01: 36 reactions and 23 genes.

- Ethanolamine => Acetaldehyde + Ammonium in the cytosol. Ethanolamine ammonia-lyase (EC 4.3.1.7), encoded by ECP03022937_RS13730 or ECP03022937_RS13725.
- Acetyl-CoA + D-Glucosamine 1-phosphate => N-Acetyl-D-glucosamine 1-phosphate + Coenzyme A + proton in the cytosol. glucosamine-1-phosphate N-acetyltransferase (EC 2.3.1.157), encoded by 1125643.3.4087_5_4.peg.
- ATP + Ammonium + Undecaprenyl-diphospho-N-acetylmuramoyl-(N-acetylglucosamine)-L-alanyl-D-glutamyl-L-lysyl-D-alanyl-D-alanine => ADP + proton + hydrogenphosphate + Undecaprenyl-diphospho-N-acetylmuramoyl-(N-acetylglucosamine)-L-alanyl-D-glutaminyl-L-lysyl-D-alanyl-D-alanine in the cytosol. glutamine synthetase (uaaAgld) (EC 6.3.1.2), encoded by ECP03022937_RS21590.
- 3-hydroxyadipyl-CoA + Nicotinamide adenine dinucleotide => 2 proton + Nicotinamide adenine dinucleotide - reduced + 3-Oxoadipyl-CoA in the cytosol. 3-hydroxybutyryl-CoA dehydrogenase (EC 1.1.1.157), no gene assigned.
- Glycerol 3-phosphate + fa6coa,Iso-C16:0 CoA Isohexadecanoyl-CoA <=> 1-hexadecanoyl-sn-glycerol 3-phosphate + Coenzyme A in the cytosol. Hexadecanoyl(palmitoyl)-glycerol-3-phosphate O-acyltransferase, encoded by ECP03022937_RS22560 or (ECP03022937_RS17485 and ECP03022937_RS06150).
- D-Glucosamine 1-phosphate <=> D-Glucosamine 6-phosphate in the cytosol. phosphoglucosamine mutase (EC 5.4.2.10), encoded by 1125643.3.3531_3.peg.
- Glycerol 3-phosphate + Stearoyl-CoA (n-C18:0CoA) => 1-octadecanoyl-sn-glycerol 3-phosphate + Coenzyme A in the cytosol. Stearoyl-glycerol-3-phosphate O-acyltransferase, encoded by ECP03022937_RS22560 or (ECP03022937_RS06150 and ECP03022937_RS17485).
- Glycerol 3-phosphate + Tetradecanoyl-CoA (n-C14:0CoA) <=> 1-tetradecanoyl-sn-glycerol 3-phosphate + Coenzyme A in the cytosol. Tetradecanoyl-CoA(myristoyl)-glycerol-3-phosphate O-acyltransferase, encoded by ECP03022937_RS22560 or (ECP03022937_RS06150 and ECP03022937_RS17485).
- dTDP-4-dehydro-6-deoxy-alpha-D-glucose(2-) + L-glutamate => 2-Oxoglutarate + dTDP-4-amino-4,6-dideoxy-D-galactose in the cytosol. dTDP-4-amino-4,6-dideoxy-D-glucose transaminase (EC 2.6.1.59), encoded by ECP03022937_RS21175.
- Acetyl-CoA + dTDP-4-amino-4,6-dideoxy-D-galactose => Coenzyme A + dTDP-4-acetamido-4,6-dideoxy-D-galactose + proton in the cytosol. dTDP-4-amino-4,6-dideoxy-D-glucose acetyltransferase (EC 2.3.1.210), encoded by ECP03022937_RS21170.
- dTDP-4-dehydro-6-deoxy-alpha-D-glucose(2-) => dTDP-4-dehydro-6-deoxy-L-mannose(2-) in the cytosol. DTDP-4-Dehydrorhamnose 3, 5-Epimerase (EC 5.1.3.13), encoded by ECP03022937_RS11710.
- Myristoyllipoteichoic acid (n=24), linked, unsubstituted + 24 UDP-N-acetyl-alpha-D-glucosamine(2-) <=> 24 proton + Myristoyllipoteichoic acid (n=24), linked, N-acetyl-D-glucosamine + 24 UDP in the cytosol. myristoyl-lipoteichoic acid synthesis (n=24), linked, N-acetylglucosamine substituted (EC 2.7.8.-), encoded by ECP03022937_RS21140.
- Palmitoyllipoteichoic acid (n=24), linked, unsubstituted + 24 UDP-N-acetyl-alpha-D-glucosamine(2-) <=> 24 proton + Palmitoyllipoteichoic acid (n=24), linked, N-acetyl-D-glucosamine + 24 UDP in the cytosol. palmitoyl-lipoteichoic acid synthesis (n=24), linked, N-acetylglucosamine substituted (EC 2.7.8.-), encoded by ECP03022937_RS21140.
- Stearoyllipoteichoic acid (n=24), linked, unsubstituted + 24 UDP-N-acetyl-alpha-D-glucosamine(2-) <=> 24 proton + Stearoyllipoteichoic acid (n=24), linked, N-acetyl-D-glucosamine + 24 UDP in the cytosol. stearoyl-lipoteichoic acid synthesis (n=24), linked, N-acetylglucosamine substituted (EC 2.7.8.-), encoded by ECP03022937_RS21140.
- Anteisopentadecanoyllipoteichoic acid (n=24), linked, unsubstituted + 24 UDP-N-acetyl-alpha-D-glucosamine(2-) <=> Anteisopentadecanoyllipoteichoic acid (n=24), linked, N-acetyl-D-glucosamine + 24 proton + 24 UDP in the cytosol. anteisopentadecanoyl-lipoteichoic acid synthesis (n=24), linked, N-acetylglucosamine substituted (EC 2.7.8.-), encoded by ECP03022937_RS21140.
- Anteisoheptadecanoyllipoteichoic acid (n=24), linked, unsubstituted + 24 UDP-N-acetyl-alpha-D-glucosamine(2-) <=> Anteisoheptadecanoyllipoteichoic acid (n=24), linked, N-acetyl-D-glucosamine + 24 proton + 24 UDP in the cytosol. anteisoheptadecanoyl-lipoteichoic acid synthesis (n=24), linked, N-acetylglucosamine substituted (EC 2.7.8.-), encoded by ECP03022937_RS21140.
- Isotetradecanoyllipoteichoic acid (n=24), linked, unsubstituted + 24 UDP-N-acetyl-alpha-D-glucosamine(2-) <=> 24 proton + Isotetradecanoyllipoteichoic acid (n=24), linked, N-acetyl-D-glucosamine + 24 UDP in the cytosol. isotetradecanoyl-lipoteichoic acid synthesis (n=24), linked, N-acetylglucosamine substituted (EC 2.7.8.-), encoded by ECP03022937_RS21140.
- Isopentadecanoyllipoteichoic acid (n=24), linked, unsubstituted + 24 UDP-N-acetyl-alpha-D-glucosamine(2-) <=> 24 proton + Isopentadecanoyllipoteichoic acid (n=24), linked, N-acetyl-D-glucosamine + 24 UDP in the cytosol. isopentadecanoyl-lipoteichoic acid synthesis (n=24), linked, N-acetylglucosamine substituted (EC 2.7.8.-), encoded by ECP03022937_RS21140.
- Isohexadecanoyllipoteichoic acid (n=24), linked, unsubstituted + 24 UDP-N-acetyl-alpha-D-glucosamine(2-) <=> 24 proton + Isohexadecanoyllipoteichoic acid (n=24), linked, N-acetyl-D-glucosamine + 24 UDP in the cytosol. isohexadecanoyl-lipoteichoic acid synthesis (n=24), linked, N-acetylglucosamine substituted (EC 2.7.8.-), encoded by ECP03022937_RS21140.
- Isoheptadecanoyllipoteichoic acid (n=24), linked, unsubstituted + 24 UDP-N-acetyl-alpha-D-glucosamine(2-) <=> 24 proton + Isoheptadecanoyllipoteichoic acid (n=24), linked, N-acetyl-D-glucosamine + 24 UDP in the cytosol. isoheptadecanoyl-lipoteichoic acid synthesis (n=24), linked, N-acetylglucosamine substituted (EC 2.7.8.-), encoded by ECP03022937_RS21140.
- proton + Nicotinamide adenine dinucleotide phosphate - reduced + UDP-N-acetyl-3-O-(1-carboxyvinyl)-D-glucosamine => Nicotinamide adenine dinucleotide phosphate + UDP-N-acetylmuramate in the cytosol. UDP-N-acetylenolpyruvoylglucosamine reductase (EC 1.1.1.158), encoded by ECP03022937_RS22320.
- L-alanine + ATP + UDP-N-acetylmuramate => ADP + proton + hydrogenphosphate + UDP-N-acetylmuramoyl-L-alanine in the cytosol. UDP-N-acetylmuramoyl-L-alanine synthetase (EC 6.3.2.8), encoded by ECP03022937_RS00435.
- ATP + D-Glutamate + UDP-N-acetylmuramoyl-L-alanine => ADP + proton + hydrogenphosphate + UDP-N-acetylmuramoyl-L-alanyl-D-glutamate in the cytosol. UDP-N-acetylmuramoyl-L-alanyl-D-glutamate synthetase (EC 6.3.2.9), encoded by ECP03022937_RS00420.
- meso-2,6-Diaminoheptanedioate + ATP + UDP-N-acetylmuramoyl-L-alanyl-D-glutamate => ADP + proton + hydrogenphosphate + UDP-N-acetylmuramoyl-L-alanyl-D-gamma-glutamyl-meso-2,6-diaminopimelate in the cytosol. UDP-N-acetylmuramoyl-L-alanyl-D-glutamyl-meso-2,6-diaminopimelate synthetase (EC 6.3.2.13), encoded by ECP03022937_RS00405.
- D-Alanyl-D-alanine + ATP + UDP-N-acetylmuramoyl-L-alanyl-D-gamma-glutamyl-meso-2,6-diaminopimelate => ADP + proton + hydrogenphosphate + UDP-N-acetylmuramoyl-L-alanyl-D-glutamyl-meso-2,6-diaminopimeloyl-D-alanyl-D-alanine in the cytosol. UDP-N-acetylmuramoyl-L-alanyl-D-glutamyl-meso-2,6-diaminopimeloyl-D-alanyl-D-alanine synthetase (EC 6.3.2.15), no gene assigned.
- Undecaprenyl phosphate + UDP-N-acetylmuramoyl-L-alanyl-D-glutamyl-meso-2,6-diaminopimeloyl-D-alanyl-D-alanine => Undecaprenyl-diphospho-N-acetylmuramoyl-L-alanyl-D-glutamyl-meso-2,6-diaminopimeloyl-D-alanyl-D-alanine + UMP in the cytosol. phospho-N-acetylmuramoyl-pentapeptide-transferase (meso-2,6-diaminopimelate) (EC 2.7.8.13), encoded by ECP03022937_RS00415.
- UDP-N-acetyl-alpha-D-glucosamine(2-) + Undecaprenyl-diphospho-N-acetylmuramoyl-L-alanyl-D-glutamyl-meso-2,6-diaminopimeloyl-D-alanyl-D-alanine => proton + Undecaprenyl-diphospho-N-acetylmuramoyl-(N-acetylglucosamine)-L-ala-D-glu-meso-2,6-diaminopimeloyl-D-ala-D-ala + UDP in the cytosol. UDP-N-acetylglucosamine-N-acetylmuramyl-(pentapeptide)pyrophosphoryl-undecaprenol N-acetylglucosamine transferase (EC 2.4.1.227), encoded by ECP03022937_RS00430.
- ATP + Ammonium + Undecaprenyl-diphospho-N-acetylmuramoyl-(N-acetylglucosamine)-L-ala-D-glu-meso-2,6-diaminopimeloyl-D-ala-D-ala => ADP + proton + hydrogenphosphate + Undecaprenyl-diphospho-N-acetylmuramoyl-(N-acetylglucosamine)-L-alanyl-D-glutaminyl-meso-2,6-diaminopimeloyl-D-alanyl-D-alanine in the cytosol. glutamine synthetase (uaagmda) (EC 6.3.1.2), encoded by ECP03022937_RS21590.
- Peptidoglycan polymer (n-1 subunits) + proton + Undecaprenyl-diphospho-N-acetylmuramoyl-(N-acetylglucosamine)-L-ala-D-glu-meso-2,6-diaminopimeloyl-D-ala-D-ala => Peptidoglycan polymer (n subunits) + Carbon dioxide + Undecaprenyl diphosphate in the cytosol. Peptidoglycan subunit synthesis, encoded by ECP03022937_RS18890 or ECP03022937_RS00740.
- Water + Undecaprenyl diphosphate => proton + hydrogenphosphate + Undecaprenyl phosphate in the cytosol. undecaprenyl-diphosphatase (EC 3.6.1.27), encoded by ECP03022937_RS17475.
- UDP-N-acetyl-alpha-D-glucosamine(2-) + Undecaprenyl phosphate => UMP + Undecaprenyl diphospho N-acetyl-glucosamine in the cytosol. UDP-N-acetylglucosamine:undecaprenylphosphate N-acetylglucosamine -1-phosphate transferase (EC 2.7.8.33), encoded by ECP03022937_RS21140.
- UDP-N-acetylmuramoyl-L-alanyl-gamma-D-glutamyl-L-lysyl-D-alanyl-D-alanine + Undecaprenyl phosphate => Undecaprenyl-diphospho-N-acetylmuramoyl-L-alanyl-gamma-D-glutamyl-L-lysyl-D-alanyl-D-alanine + UMP in the cytosol. phospho-N-acetylmuramoyl-pentapeptide-transferase (gamma-glutamate) (EC 2.7.8.13), encoded by ECP03022937_RS00415.
- Undecaprenyl-diphospho-N-acetylmuramoyl-L-alanyl-gamma-D-glutamyl-L-lysyl-D-alanyl-D-alanine + UDP-N-acetyl-alpha-D-glucosamine(2-) => proton + Undecaprenyl-diphospho-N-acetylmuramoyl-(N-acetylglucosamine)-L-alanyl-gamma-D-glutamyl-L-lysyl-D-alanyl-D-alanine + UDP in the cytosol. UDP-N-acetylglucosamine-N-acetylmuramyl-(pentapeptide)pyrophosphoryl-undecaprenol N-acetylglucosamine transferase (EC 2.4.1.227), encoded by ECP03022937_RS00430.
- ATP + Ammonium + Undecaprenyl-diphospho-N-acetylmuramoyl-(N-acetylglucosamine)-L-alanyl-gamma-D-glutamyl-L-lysyl-D-alanyl-D-alanine => ADP + proton + hydrogenphosphate + Undecaprenyl-diphospho-N-acetylmuramoyl-(N-acetylglucosamine)-L-alanyl-D-isoglutaminyl-L-lysyl-D-alanyl-D-alanine in the cytosol. glutamine synthetase (uaaGgla) (EC 6.3.1.2), encoded by ECP03022937_RS21590.
- Farnesyl diphosphate + 8 Isopentenyl diphosphate => 8 Diphosphate + Undecaprenyl diphosphate in the cytosol. Undecaprenyl diphosphate synthase (EC 2.5.1.31), encoded by ECP03022937_RS00855.
- 2-Octaprenyl-6-methoxy-1,4-benzoquinone + S-Adenosyl-L-methionine => 2-Octaprenyl-3-methyl-6-methoxy-1,4-benzoquinone + S-Adenosyl-L-homocysteine + proton in the cytosol. URFGTT (EC 2.1.1.-), encoded by 1125643.3.4183_13.peg.

Genes: ECP03022937_RS21140, ECP03022937_RS13730, ECP03022937_RS13725, 1125643.3.4087_5_4.peg, ECP03022937_RS21590, ECP03022937_RS22560, ECP03022937_RS17485, ECP03022937_RS06150, ECP03022937_RS00415, ECP03022937_RS18890, ECP03022937_RS00740, 1125643.3.3531_3.peg, ECP03022937_RS21170, ECP03022937_RS21175, ECP03022937_RS11710, ECP03022937_RS00405, ECP03022937_RS00430, ECP03022937_RS00420, ECP03022937_RS00435, ECP03022937_RS22320, ECP03022937_RS17475, ECP03022937_RS00855, 1125643.3.4183_13.peg

Subsystem: Cell wall biosynthesis